One subsystem of 290847.5 (emmamglass/PATHGENN), a genome-scale metabolic model of Helicobacter pylori 51: 46 reactions.
The model file names no subsystems; reactions are grouped by the subsystem or pathway that their identifiers have in BiGG, VMH, KEGG or MetaCyc, so a group may be only a fragment of its pathway.

reaction | equation | compartment | EC | gene rule | PMID
manganese transport in via permease (no H+) | Mn2+ [extracellular] ⇌ Mn2+ [cytosol] | several | - | - | -
Cotransport of L-phenylalanine and H+ | 2 L-Phenylalanine [extracellular] + 2 H+ [extracellular] ⇌ 2 L-Phenylalanine [cytosol] + 2 H+ [cytosol] | several | - | - | -
Atp Phosphohydrolase (Polar-Amino-Acid-Importing) | L-Threonine [extracellular] + H2O [extracellular] + ATP [cytosol] → ADP [cytosol] + Phosphate [cytosol] + H+ [cytosol] + L-Threonine [cytosol] | several | 3.6.3.21 | - | -
TRANS-RXN-227.cm | Citrulline [extracellular] ⇌ Citrulline [cytosol] | several | - | - | -
L-asparagine transport via ABC system (periplasm) | L-Asparagine [extracellular] + H2O [extracellular] + ATP [cytosol] → ADP [cytosol] + Phosphate [cytosol] + H+ [cytosol] + L-Asparagine [cytosol] | several | 3.6.3.21 | - | -
Oxalate transport via proton symport | Oxalate [extracellular] + 2 H+ [extracellular] ⇌ Oxalate [cytosol] + 2 H+ [cytosol] | several | - | - | -
tryptophan uptake | L-Tryptophan [extracellular] ⇌ L-Tryptophan [cytosol] | several | - | - | -
guanosine transport via diffusion (extracellular to periplasm) | Guanosine [extracellular] ⇌ Guanosine [cytosol] | several | - | - | -
calcium efflux  via ABC system | Ca2+ [extracellular] + H2O [extracellular] + ATP [cytosol] ⇌ Ca2+ [cytosol] + ADP [cytosol] + Phosphate [cytosol] + H+ [cytosol] | several | 3.6.3.-, 3.6.3.8, 7.2.2.h | - | -
Vitamin B6 Transport (Plasma Membrane) | Pyridoxol [extracellular] ⇌ Pyridoxol [cytosol] | several | - | - | -
Na+/Proline-L Symporter | L-Proline [extracellular] + Na+ [extracellular] ⇌ L-Proline [cytosol] + Na+ [cytosol] | several | - | - | -
Riboflavin permease | Riboflavin [extracellular] ⇌ Riboflavin [cytosol] | several | - | - | -
Nitrogen exchange, diffusion | N2 [extracellular] ⇌ N2 [cytosol] | several | - | - | -
Folate Transport (Plasma Membrane) | Folate [extracellular] ⇌ Folate [cytosol] | several | - | - | -
Cotransport of L-cysteine and H+ | 2 L-Cysteine [extracellular] + 2 H+ [extracellular] ⇌ 2 H+ [cytosol] + 2 L-Cysteine [cytosol] | several | - | - | -
Cotransport of L-leucine and H+ | 2 L-Leucine [extracellular] + 2 H+ [extracellular] ⇌ 2 H+ [cytosol] + 2 L-Leucine [cytosol] | several | - | - | -
Nonpolar-Amino-Acid-Transporting Atpase | L-Valine [extracellular] + H2O [extracellular] + ATP [cytosol] → ADP [cytosol] + Phosphate [cytosol] + H+ [cytosol] + L-Valine [cytosol] | several | 3.6.3.22 | - | -
L-Valine Transport In Via Sodium Symport | L-Valine [extracellular] + Na+ [extracellular] ⇌ L-Valine [cytosol] + Na+ [cytosol] | several | - | - | -
Cotransport of L-histidine and H+ | 2 L-Histidine [extracellular] + 2 H+ [extracellular] ⇌ 2 H+ [cytosol] + 2 L-Histidine [cytosol] | several | - | - | -
Light_rxn_1 | 2 NADPH [cytosol] + O2 [cytosol] + 14 H+ [cytosol] → 2 H2O [extracellular] + 2 NADP [cytosol] + 12 H+ [extracellular] | several | - | - | -
Fructose transport via PEP:Pyr PTS (f6p generating) (periplasm) | D-Fructose [extracellular] + Phosphoenolpyruvate [cytosol] → Pyruvate [cytosol] + D-fructose-6-phosphate [cytosol] | several | - | - | -
Oxaloacetate Decarboxylase (na pump) | Oxaloacetate [extracellular] + H+ [extracellular] + 2 Na+ [extracellular] ⇌ CO2 [cytosol] + Pyruvate [cytosol] + 2 Na+ [cytosol] | several | - | - | -
thiamine transport via ABC system (periplasm) | H2O [extracellular] + ATP [cytosol] + Thiamin [extracellular] → ADP [cytosol] + Phosphate [cytosol] + H+ [cytosol] + Thiamin [cytosol] | several | 7.6.2.p | - | -
Pantothenate transport via diffusion | PAN [extracellular] ⇌ PAN [cytosol] | several | - | - | -
Light_rxn_2 | 3 ADP [cytosol] + 3 Phosphate [extracellular] + 14 H+ [extracellular] ⇌ 3 H2O [cytosol] + 3 ATP [cytosol] + 11 H+ [cytosol] | several | - | - | -
Chloride/Proton Antiport | 2 Cl- [extracellular] + H+ [extracellular] ⇌ 2 Cl- [cytosol] + H+ [cytosol] | several | - | - | -
Nicotinamide Transport | Nicotinamide [extracellular] ⇌ Nicotinamide [cytosol] | several | - | - | -
Atp Phosphohydrolase (Mg2+-Importing) | H2O [extracellular] + ATP [cytosol] + Mg [extracellular] → ADP [cytosol] + Phosphate [cytosol] + H+ [cytosol] + Mg [cytosol] | several | 3.6.3.2, 7.2.2.m | - | -
Tetrathionate Reductase | Tetrathionate [extracellular] + methymenaquinol 7 [extracellular] ⇌ methylmenaquinone 7 [cytosol] + 2 H2S2O3 [cytosol] | several | - | - | -
Nitrite Reductase | H+ [extracellular] + Nitrite [extracellular] + 3 methymenaquinol 7 [extracellular] ⇌ 2 H2O [cytosol] + NH3 [cytosol] + 3 methylmenaquinone 7 [cytosol] | several | 1.7.2.2 | - | -
TRANS-RXN0-240.cp | BIOT [extracellular] ⇌ BIOT [cytosol] | several | - | - | -
ATP phosphohydrolase (polar-amino-acid-importing) | L-Tyrosine [extracellular] + H2O [extracellular] + ATP [cytosol] → ADP [cytosol] + Phosphate [cytosol] + H+ [cytosol] + L-Tyrosine [cytosol] | several | 3.6.3.21 | - | -
adenosine transport via diffusion (extracellular to periplasm) | Adenosine [extracellular] ⇌ Adenosine [cytosol] | several | - | - | -
JM_Cre_733 | Oxaloacetate [extracellular] + H+ [extracellular] + Citrate [extracellular] ⇌ Oxaloacetate [cytosol] + H+ [cytosol] + Citrate [cytosol] | several | - | - | -
Dicarboxylate/tricarboxylate carrier (akg:cit) | 2-Oxoglutarate [extracellular] + Citrate [extracellular] ⇌ 2-Oxoglutarate [cytosol] + Citrate [cytosol] | several | - | - | -
deoxycytidine transport via diffusion (extracellular to periplasm) | Deoxycytidine [extracellular] ⇌ Deoxycytidine [cytosol] | several | - | - | -
Cotransport of L-methionine and H+ | 2 L-Methionine [extracellular] + 2 H+ [extracellular] ⇌ 2 L-Methionine [cytosol] + 2 H+ [cytosol] | several | - | - | -
Cotransport of L-alanine and H+ | 2 L-Alanine [extracellular] + 2 H+ [extracellular] ⇌ 2 L-Alanine [cytosol] + 2 H+ [cytosol] | several | - | - | -
Rxnbwi-115367.Ce | Co2+ [extracellular] + H2O [extracellular] + ATP [cytosol] ⇌ ADP [cytosol] + Phosphate [cytosol] + H+ [cytosol] + Co2+ [cytosol] | several | - | - | -
Cotransport of L-serine and H+ | 2 L-Serine [extracellular] + 2 H+ [extracellular] ⇌ 2 L-Serine [cytosol] + 2 H+ [cytosol] | several | - | - | -
L-Lysine Transport Out Via Proton Antiport Reversible | L-Lysine [extracellular] + H+ [extracellular] ⇌ L-Lysine [cytosol] + H+ [cytosol] | several | - | - | -
Trans-Rxnbwi-115637.Ce.Maizeexp.Ile_Ile | H+ [extracellular] + L-Isoleucine [extracellular] ⇌ H+ [cytosol] + L-Isoleucine [cytosol] | several | - | - | -
D-Glucose-ABC transport | D-Glucose [extracellular] + H2O [extracellular] + ATP [cytosol] → ADP [cytosol] + Phosphate [cytosol] + D-Glucose [cytosol] + H+ [cytosol] | several | 7.5.2.- | - | -
Cotransport of L-glycine and H+ | 2 Glycine [extracellular] + 2 H+ [extracellular] ⇌ 2 Glycine [cytosol] + 2 H+ [cytosol] | several | - | - | -
aspartate-glutamate peroxisomal shuttle | L-Glutamate [extracellular] + L-Aspartate [extracellular] ⇌ L-Glutamate [cytosol] + L-Aspartate [cytosol] | several | - | - | -
sodium independent glutamine/arginine exchange | L-Arginine [extracellular] + L-Glutamine [extracellular] ⇌ L-Arginine [cytosol] + L-Glutamine [cytosol] | several | - | - | -

Subsystem: Transport